H_volcanii_curated (amyschmid/Haloferax-volcanii-model): Aminobenzoate degradation
Organism: an organism or community that the file does not name
3 reactions and 3 genes.
The model file names no subsystems; reactions are grouped by the subsystem or pathway that their identifiers have in BiGG, VMH, KEGG or MetaCyc, so a group may be only a fragment of its pathway.

reaction | equation | compartment | EC | gene rule | PMID
rxn03869_c0: Acylamide aminohydrolase | H2O + Benzamide => NH3 + Benzoate | cytosol_0 | 3.5.1.4 | fig|309800__SBML_DOT6SBML_DOT__peg.1991 | -
rxn02166_c0: 4-Nitrophenyl phosphate phosphohydrolase | H2O + 4-Nitrophenyl phosphate => Phosphate + PNP | cytosol_0 | 3.1.3.1, 3.1.3.2, 3.1.3.41 | fig|309800__SBML_DOT6SBML_DOT__peg.1067 | -
rxn00921_c0: 4 hydroxybenzoate carboxy lyase phenol forming | H+ + 4-Hydroxybenzoate <=> CO2 + Phenol | cytosol_0 | 4.1.1.61 | fig|309800__SBML_DOT6SBML_DOT__peg.1128 | -